One subsystem of Lactobacillus reuteri strain KLR1001 (Tjmoutinho/Lactobacillus), a genome-scale metabolic model of Limosilactobacillus reuteri: 13 reactions and 2 genes.
The model file names no subsystems; reactions are grouped by the subsystem or pathway that their identifiers have in BiGG, VMH, KEGG or MetaCyc, so a group may be only a fragment of its pathway.

- NAD + (S)-3-Hydroxyhexadecanoyl-CoA <=> NADH + H+ + 3-Oxopalmitoyl-CoA in the cytosol. (S)-3-Hydroxyhexadecanoyl-CoA:NAD+ oxidoreductase (EC 1.1.1.211, 1.1.1.35), encoded by 1598_._292_._peg_._1843 or 1598_._292_._peg_._1843.
- Acetyl-CoA + Myristoyl-CoA <=> CoA + 3-Oxopalmitoyl-CoA in the cytosol. myristoyl-CoA:acetylCoA C-myristoyltransferase (EC 2.3.1.155, 2.3.1.16), encoded by 1598_._292_._peg_._1171.
- Acetyl-CoA + Hexanoyl-CoA <=> CoA + 3-Oxooctanoyl-CoA in the cytosol. Hexanoyl-CoA:acetyl-CoA C-acyltransferase (EC 2.3.1.16), encoded by 1598_._292_._peg_._1171.
- NAD + (S)-Hydroxyoctanoyl-CoA <=> NADH + H+ + 3-Oxooctanoyl-CoA in the cytosol. (S)-Hydroxyoctanoyl-CoA:NAD+ oxidoreductase (EC 1.1.1.211, 1.1.1.35), encoded by 1598_._292_._peg_._1843 or 1598_._292_._peg_._1843.
- NAD + (S)-3-Hydroxytetradecanoyl-CoA <=> NADH + H+ + 3-Oxotetradecanoyl-CoA in the cytosol. (S)-3-Hydroxytetradecanoyl-CoA:NAD+ oxidoreductase (EC 1.1.1.211, 1.1.1.35), encoded by 1598_._292_._peg_._1843 or 1598_._292_._peg_._1843.
- Acetyl-CoA + Lauroyl-CoA <=> CoA + 3-Oxotetradecanoyl-CoA in the cytosol. Lauroyl-CoA:acetyl-CoA C-acyltransferase (EC 2.3.1.16), encoded by 1598_._292_._peg_._1171.
- NAD + (S)-Hydroxydecanoyl-CoA <=> NADH + H+ + 3-Oxodecanoyl-CoA in the cytosol. (S)-Hydroxydecanoyl-CoA:NAD+ oxidoreductase (EC 1.1.1.211, 1.1.1.35), encoded by 1598_._292_._peg_._1843 or 1598_._292_._peg_._1843.
- Acetyl-CoA + Octanoyl-CoA <=> CoA + 3-Oxodecanoyl-CoA in the cytosol. Octanoyl-CoA:acetyl-CoA C-acyltransferase (EC 2.3.1.16), encoded by 1598_._292_._peg_._1171.
- Acetyl-CoA + Decanoyl-CoA <=> CoA + 3-Oxododecanoyl-CoA in the cytosol. Decanoyl-CoA:acetyl-CoA C-acyltransferase (EC 2.3.1.16), encoded by 1598_._292_._peg_._1171.
- NAD + (S)-3-Hydroxydodecanoyl-CoA <=> NADH + H+ + 3-Oxododecanoyl-CoA in the cytosol. (S)-3-Hydroxydodecanoyl-CoA:NAD+ oxidoreductase (EC 1.1.1.211, 1.1.1.35), encoded by 1598_._292_._peg_._1843 or 1598_._292_._peg_._1843.
- NAD + (S)-3-Hydroxyacyl-CoA <=> NADH + H+ + 3-Oxoacyl-CoA in the cytosol. (3S)-3-Hydroxyacyl-CoA:NAD+ oxidoreductase (EC 1.1.1.-, 1.1.1.211, 1.1.1.35), encoded by 1598_._292_._peg_._1843.
- NAD + (S)-Hydroxyhexanoyl-CoA <=> NADH + H+ + 3-Oxohexanoyl-CoA in the cytosol. (S)-Hydroxyhexanoyl-CoA:NAD+ oxidoreductase (EC 1.1.1.211, 1.1.1.35), encoded by 1598_._292_._peg_._1843 or 1598_._292_._peg_._1843.
- Acetyl-CoA + Butyryl-CoA <=> CoA + 3-Oxohexanoyl-CoA in the cytosol. butanoyl-CoA:acetyl-CoA C-butanoyltransferase (EC 2.3.1.16, 2.3.1.9), encoded by 1598_._292_._peg_._1171 or 1598_._292_._peg_._1171.

Genes: 1598_._292_._peg_._1843, 1598_._292_._peg_._1171

Subsystem: Fatty acid elongation